165096.0 (lanl/friendlyNets): Streptomycin biosynthesis
Organism: Weissella koreensis
6 reactions and 6 genes.
The model file names no subsystems; reactions are grouped by the subsystem or pathway that their identifiers have in BiGG, VMH, KEGG or MetaCyc, so a group may be only a fragment of its pathway.

1. dTTP:alpha-D-glucose-1-phosphate thymidylyltransferase (rxn01675_c0), EC 2.7.7.24
   Glucose-1-phosphate + TTP -> PPi + dTDPglucose  (cytosol)
   Genes: WP_104914517.1

2. dTDPglucose 4,6-hydro-lyase (rxn01997_c0), EC 4.2.1.46
   dTDPglucose -> H2O + dTDP-4-oxo-6-deoxy-D-glucose  (cytosol)
   Genes: WP_006845914.1

3. dTDP-4-dehydro-6-deoxy-D-glucose 3,5-epimerase (rxn02000_c0), EC 5.1.3.13
   dTDP-4-oxo-6-deoxy-D-glucose <-> dTDP-4-oxo-L-rhamnose  (cytosol)
   Genes: WP_006845915.1

4. dTDP-6-deoxy-L-mannose:NADP+ 4-oxidoreductase (rxn02003_c0), EC 1.1.1.133
   dTDP-rhamnose + NADP <-> NADPH + H+ + dTDP-4-oxo-L-rhamnose  (cytosol)
   Genes: WP_006845913.1

5. 1D-myo-Inositol 3-phosphate phosphohydrolase (rxn00883_c0), EC 3.1.3.25
   Inositol 3-phosphate + H2O -> Phosphate + L-Inositol  (cytosol)
   Genes: WP_006845477.1

6. ATP:D-glucose 6-phosphotransferase (rxn00216_c0), EC 2.7.1.1, 2.7.1.2
   ATP + D-Glucose -> ADP + H+ + D-glucose-6-phosphate  (cytosol)
   Genes: WP_006844976.1